Pentose phosphate pathway in an organism or community that the file does not name
Subsystem of Prevotella ruminicola (ewi-byte/CowmunityModel), a genome-scale metabolic model of an organism or community that the file does not name. It holds 7 reactions and 7 genes.
The model file names no subsystems; reactions are grouped by the subsystem or pathway that their identifiers have in BiGG, VMH, KEGG or MetaCyc, so a group may be only a fragment of its pathway.

1. ATP:D-ribose 5-phosphotransferase, EC 2.7.1.15
   ATP + D-Ribose <-> ADP + H+ + ribose-5-phosphate  (cytosol_0)
   Genes: fig|81582.3.peg.1541

2. D ribose 5 phosphate aldose ketose isomerase, EC 5.3.1.6
   ribose-5-phosphate <-> D-Ribulose5-phosphate  (cytosol_0)
   Genes: fig|81582.3.peg.1740

3. D-Ribulose-5-phosphate 3-epimerase, EC 5.1.3.1
   D-Ribulose5-phosphate <-> D-Xylulose5-phosphate  (cytosol_0)
   Genes: fig|81582.3.peg.2262 or fig|81582.3.peg.1798

4. Sedoheptulose 7 phosphate D glyceraldehyde 3 phosphate glycolaldehyde transferase, EC 2.2.1.1
   Glyceraldehyde3-phosphate + Sedoheptulose7-phosphate <-> ribose-5-phosphate + D-Xylulose5-phosphate  (cytosol_0)
   Genes: fig|81582.3.peg.1741

5. 2 deoxy D ribose 5 phosphate acetaldehyde lyase D glyceraldehyde 3 phosphate forming, EC 4.1.2.4
   deoxyribose-5-phosphate <-> Acetaldehyde + Glyceraldehyde3-phosphate  (cytosol_0)
   Genes: fig|81582.3.peg.1427

6. 2 dehydro 3 deoxy D gluconate 6 phosphate D glyceraldehyde 3 phosphate lyase, EC 4.1.2.-, 4.1.2.14
   2-Keto-3-deoxy-6-phosphogluconate <-> Pyruvate + Glyceraldehyde3-phosphate  (cytosol_0)
   Genes: fig|81582.3.peg.1846 and fig|81582.3.peg.1846

7. Deoxyribokinase, EC 2.7.1.15
   ADP + H+ + deoxyribose-5-phosphate <-> ATP + Thyminose  (cytosol_0)
   Genes: fig|81582.3.peg.1541

Genes: fig|81582.3.peg.1541, fig|81582.3.peg.1740, fig|81582.3.peg.1427, fig|81582.3.peg.2262, fig|81582.3.peg.1798, fig|81582.3.peg.1741, fig|81582.3.peg.1846